results_no_weight_file (opencobra/cobratoolbox): Transport (part 24 of 50)
Organism: Escherichia coli str. K-12 substr. MG1655
14343 reactions.
The model file names no subsystems; reactions are grouped by the subsystem or pathway that their identifiers have in BiGG, VMH, KEGG or MetaCyc, so a group may be only a fragment of its pathway.

- Diethylphosphoric acid [extracellular space] <-> Diethylphosphoric acid [cytosol]. Transport of-C06608 ([c] to[e]), no gene assigned.
- Diethylphosphoric acid [periplasm] <-> Diethylphosphoric acid [cytosol]. Transport of-C06608 ([c] to[p]), no gene assigned.
- trans-1,3-Dichloropropene [extracellular space] <-> trans-1,3-Dichloropropene [cytosol]. Transport of-C06609 ([c] to[e]), no gene assigned.
- trans-1,3-Dichloropropene [periplasm] <-> trans-1,3-Dichloropropene [cytosol]. Transport of-C06609 ([c] to[p]), no gene assigned.
- cis-1,3-Dichloropropene [extracellular space] <-> cis-1,3-Dichloropropene [cytosol]. Transport of-C06610 ([c] to[e]), no gene assigned.
- cis-1,3-Dichloropropene [periplasm] <-> cis-1,3-Dichloropropene [cytosol]. Transport of-C06610 ([c] to[p]), no gene assigned.
- trans-3-Chloro-2-propene-1-ol [extracellular space] <-> trans-3-Chloro-2-propene-1-ol [cytosol]. Transport of-C06611 ([c] to[e]), no gene assigned.
- trans-3-Chloro-2-propene-1-ol [periplasm] <-> trans-3-Chloro-2-propene-1-ol [cytosol]. Transport of-C06611 ([c] to[p]), no gene assigned.
- cis-3-Chloro-2-propene-1-ol [extracellular space] <-> cis-3-Chloro-2-propene-1-ol [cytosol]. Transport of-C06612 ([c] to[e]), no gene assigned.
- cis-3-Chloro-2-propene-1-ol [periplasm] <-> cis-3-Chloro-2-propene-1-ol [cytosol]. Transport of-C06612 ([c] to[p]), no gene assigned.
- 3-Chloroallyl aldehyde [extracellular space] <-> 3-Chloroallyl aldehyde [cytosol]. Transport of-C06613 ([c] to[e]), no gene assigned.
- 3-Chloroallyl aldehyde [periplasm] <-> 3-Chloroallyl aldehyde [cytosol]. Transport of-C06613 ([c] to[p]), no gene assigned.
- trans-3-Chloroacrylic acid [extracellular space] <-> trans-3-Chloroacrylic acid [cytosol]. Transport of-C06614 ([c] to[e]), no gene assigned.
- trans-3-Chloroacrylic acid [periplasm] <-> trans-3-Chloroacrylic acid [cytosol]. Transport of-C06614 ([c] to[p]), no gene assigned.
- cis-3-Chloroacrylic acid [extracellular space] <-> cis-3-Chloroacrylic acid [cytosol]. Transport of-C06615 ([c] to[e]), no gene assigned.
- cis-3-Chloroacrylic acid [periplasm] <-> cis-3-Chloroacrylic acid [cytosol]. Transport of-C06615 ([c] to[p]), no gene assigned.
- Erythromycin C [extracellular space] <-> Erythromycin C [cytosol]. Transport of-C06616 ([c] to[e]), no gene assigned.
- Erythromycin C [periplasm] <-> Erythromycin C [cytosol]. Transport of-C06616 ([c] to[p]), no gene assigned.
- dTDP-3,4-dioxo-2,6-dideoxy-D-glucose [extracellular space] <-> dTDP-3,4-dioxo-2,6-dideoxy-D-glucose [cytosol]. Transport of-C06620 ([c] to[e]), no gene assigned.
- dTDP-3,4-dioxo-2,6-dideoxy-D-glucose [periplasm] <-> dTDP-3,4-dioxo-2,6-dideoxy-D-glucose [cytosol]. Transport of-C06620 ([c] to[p]), no gene assigned.
- dTDP-4-oxo-2,6-dideoxy-L-glucose [extracellular space] <-> dTDP-4-oxo-2,6-dideoxy-L-glucose [cytosol]. Transport of-C06622 ([c] to[e]), no gene assigned.
- dTDP-4-oxo-2,6-dideoxy-L-glucose [periplasm] <-> dTDP-4-oxo-2,6-dideoxy-L-glucose [cytosol]. Transport of-C06622 ([c] to[p]), no gene assigned.
- Oxytetracycline [extracellular space] <-> Oxytetracycline [cytosol]. Transport of-C06624 ([c] to[e]), no gene assigned.
- Oxytetracycline [periplasm] <-> Oxytetracycline [cytosol]. Transport of-C06624 ([c] to[p]), no gene assigned.
- Malonamoyl-CoA [extracellular space] <-> Malonamoyl-CoA [cytosol]. Transport of-C06625 ([c] to[e]), no gene assigned.
- Malonamoyl-CoA [periplasm] <-> Malonamoyl-CoA [cytosol]. Transport of-C06625 ([c] to[p]), no gene assigned.
- 4-Dedimethylamine-4-oxo-anhydro-7-Cl-tetracycline [extracellular space] <-> 4-Dedimethylamine-4-oxo-anhydro-7-Cl-tetracycline [cytosol]. Transport of-C06626 ([c] to[e]), no gene assigned.
- 4-Dedimethylamine-4-oxo-anhydro-7-Cl-tetracycline [periplasm] <-> 4-Dedimethylamine-4-oxo-anhydro-7-Cl-tetracycline [cytosol]. Transport of-C06626 ([c] to[p]), no gene assigned.
- 4-Dedimethylamino-4-oxo-anhydrotetracycline [extracellular space] <-> 4-Dedimethylamino-4-oxo-anhydrotetracycline [cytosol]. Transport of-C06627 ([c] to[e]), no gene assigned.
- 4-Dedimethylamino-4-oxo-anhydrotetracycline [periplasm] <-> 4-Dedimethylamino-4-oxo-anhydrotetracycline [cytosol]. Transport of-C06627 ([c] to[p]), no gene assigned.
- 4-Hydroxy-6-methylpretetramide [extracellular space] <-> 4-Hydroxy-6-methylpretetramide [cytosol]. Transport of-C06628 ([c] to[e]), no gene assigned.
- 4-Hydroxy-6-methylpretetramide [periplasm] <-> 4-Hydroxy-6-methylpretetramide [cytosol]. Transport of-C06628 ([c] to[p]), no gene assigned.
- 6-Methylpretetramide [extracellular space] <-> 6-Methylpretetramide [cytosol]. Transport of-C06629 ([c] to[e]), no gene assigned.
- 6-Methylpretetramide [periplasm] <-> 6-Methylpretetramide [cytosol]. Transport of-C06629 ([c] to[p]), no gene assigned.
- 3-O-Mycarosylerythronolide B [extracellular space] <-> 3-O-Mycarosylerythronolide B [cytosol]. Transport of-C06630 ([c] to[e]), no gene assigned.
- 3-O-Mycarosylerythronolide B [periplasm] <-> 3-O-Mycarosylerythronolide B [cytosol]. Transport of-C06630 ([c] to[p]), no gene assigned.
- Erythromycin D [extracellular space] <-> Erythromycin D [cytosol]. Transport of-C06633 ([c] to[e]), no gene assigned.
- Erythromycin D [periplasm] <-> Erythromycin D [cytosol]. Transport of-C06633 ([c] to[p]), no gene assigned.
- Erythromycin E [extracellular space] <-> Erythromycin E [cytosol]. Transport of-C06634 ([c] to[e]), no gene assigned.
- Erythromycin E [periplasm] <-> Erythromycin E [cytosol]. Transport of-C06634 ([c] to[p]), no gene assigned.
- Erythronolide B [extracellular space] <-> Erythronolide B [cytosol]. Transport of-C06635 ([c] to[e]), no gene assigned.
- Erythronolide B [periplasm] <-> Erythronolide B [cytosol]. Transport of-C06635 ([c] to[p]), no gene assigned.
- DDD [extracellular space] <-> DDD [cytosol]. Transport of-C06636 ([c] to[e]), no gene assigned.
- DDD [periplasm] <-> DDD [cytosol]. Transport of-C06636 ([c] to[p]), no gene assigned.
- DDMU [extracellular space] <-> DDMU [cytosol]. Transport of-C06637 ([c] to[e]), no gene assigned.
- DDMU [periplasm] <-> DDMU [cytosol]. Transport of-C06637 ([c] to[p]), no gene assigned.
- DDMS [extracellular space] <-> DDMS [cytosol]. Transport of-C06638 ([c] to[e]), no gene assigned.
- DDMS [periplasm] <-> DDMS [cytosol]. Transport of-C06638 ([c] to[p]), no gene assigned.
- DDOH [extracellular space] <-> DDOH [cytosol]. Transport of-C06639 ([c] to[e]), no gene assigned.
- DDOH [periplasm] <-> DDOH [cytosol]. Transport of-C06639 ([c] to[p]), no gene assigned.
- DDA [extracellular space] <-> DDA [cytosol]. Transport of-C06640 ([c] to[e]), no gene assigned.
- DDA [periplasm] <-> DDA [cytosol]. Transport of-C06640 ([c] to[p]), no gene assigned.
- DDM [extracellular space] <-> DDM [cytosol]. Transport of-C06641 ([c] to[e]), no gene assigned.
- DDM [periplasm] <-> DDM [cytosol]. Transport of-C06641 ([c] to[p]), no gene assigned.
- DDNU [extracellular space] <-> DDNU [cytosol]. Transport of-C06642 ([c] to[e]), no gene assigned.
- DDNU [periplasm] <-> DDNU [cytosol]. Transport of-C06642 ([c] to[p]), no gene assigned.
- DBP [extracellular space] <-> DBP [cytosol]. Transport of-C06643 ([c] to[e]), no gene assigned.
- DBP [periplasm] <-> DBP [cytosol]. Transport of-C06643 ([c] to[p]), no gene assigned.
- 1,1-Dichloro-2-(dihydroxy-4'-chlorophenyl)-2-(4'- chlorophenyl)ethylene [extracellular space] <-> 1,1-Dichloro-2-(dihydroxy-4'-chlorophenyl)-2-(4'- chlorophenyl)ethylene [cytosol]. Transport of-C06644 ([c] to[e]), no gene assigned.
- 1,1-Dichloro-2-(dihydroxy-4'-chlorophenyl)-2-(4'- chlorophenyl)ethylene [periplasm] <-> 1,1-Dichloro-2-(dihydroxy-4'-chlorophenyl)-2-(4'- chlorophenyl)ethylene [cytosol]. Transport of-C06644 ([c] to[p]), no gene assigned.
- 6-Oxo-2-hydroxy-7-(4'-chlorophenyl)-3,8,8-trichloroocta-2E,4E,7E- trienoate [extracellular space] <-> 6-Oxo-2-hydroxy-7-(4'-chlorophenyl)-3,8,8-trichloroocta-2E,4E,7E- trienoate [cytosol]. Transport of-C06645 ([c] to[e]), no gene assigned.
- 6-Oxo-2-hydroxy-7-(4'-chlorophenyl)-3,8,8-trichloroocta-2E,4E,7E- trienoate [periplasm] <-> 6-Oxo-2-hydroxy-7-(4'-chlorophenyl)-3,8,8-trichloroocta-2E,4E,7E- trienoate [cytosol]. Transport of-C06645 ([c] to[p]), no gene assigned.
- 2-(4'-Chlorophenyl)-3,3-dichloropropenoate [extracellular space] <-> 2-(4'-Chlorophenyl)-3,3-dichloropropenoate [cytosol]. Transport of-C06646 ([c] to[e]), no gene assigned.
- 2-(4'-Chlorophenyl)-3,3-dichloropropenoate [periplasm] <-> 2-(4'-Chlorophenyl)-3,3-dichloropropenoate [cytosol]. Transport of-C06646 ([c] to[p]), no gene assigned.
- 4-Chloroacetophenone [extracellular space] <-> 4-Chloroacetophenone [cytosol]. Transport of-C06647 ([c] to[e]), no gene assigned.
- 4-Chloroacetophenone [periplasm] <-> 4-Chloroacetophenone [cytosol]. Transport of-C06647 ([c] to[p]), no gene assigned.
- 4-Chlorobenzaldehyde [extracellular space] <-> 4-Chlorobenzaldehyde [cytosol]. Transport of-C06648 ([c] to[e]), no gene assigned.
- 4-Chlorobenzaldehyde [periplasm] <-> 4-Chlorobenzaldehyde [cytosol]. Transport of-C06648 ([c] to[p]), no gene assigned.
- cis-2,3-Dihydrodiol DDT [extracellular space] <-> cis-2,3-Dihydrodiol DDT [cytosol]. Transport of-C06649 ([c] to[e]), no gene assigned.
- cis-2,3-Dihydrodiol DDT [periplasm] <-> cis-2,3-Dihydrodiol DDT [cytosol]. Transport of-C06649 ([c] to[p]), no gene assigned.
- 2,3-Dihydroxy DDT [extracellular space] <-> 2,3-Dihydroxy DDT [cytosol]. Transport of-C06650 ([c] to[e]), no gene assigned.
- 2,3-Dihydroxy DDT [periplasm] <-> 2,3-Dihydroxy DDT [cytosol]. Transport of-C06650 ([c] to[p]), no gene assigned.
- 6-Oxo-2-hydroxy-7-(4'-chlorophenyl)-3,8,8,8-tetrachloroocta-2E,4E- dienoate [extracellular space] <-> 6-Oxo-2-hydroxy-7-(4'-chlorophenyl)-3,8,8,8-tetrachloroocta-2E,4E- dienoate [cytosol]. Transport of-C06651 ([c] to[e]), no gene assigned.
- 6-Oxo-2-hydroxy-7-(4'-chlorophenyl)-3,8,8,8-tetrachloroocta-2E,4E- dienoate [periplasm] <-> 6-Oxo-2-hydroxy-7-(4'-chlorophenyl)-3,8,8,8-tetrachloroocta-2E,4E- dienoate [cytosol]. Transport of-C06651 ([c] to[p]), no gene assigned.
- Erythromycin B [extracellular space] <-> Erythromycin B [cytosol]. Transport of-C06653 ([c] to[e]), no gene assigned.
- Erythromycin B [periplasm] <-> Erythromycin B [cytosol]. Transport of-C06653 ([c] to[p]), no gene assigned.
- 4-Dedimethyl-6-dehydro-anhydrotetracycline [extracellular space] <-> 4-Dedimethyl-6-dehydro-anhydrotetracycline [cytosol]. Transport of-C06654 ([c] to[e]), no gene assigned.
- 4-Dedimethyl-6-dehydro-anhydrotetracycline [periplasm] <-> 4-Dedimethyl-6-dehydro-anhydrotetracycline [cytosol]. Transport of-C06654 ([c] to[p]), no gene assigned.
- L-N2-(2-Carboxyethyl)arginine [extracellular space] <-> L-N2-(2-Carboxyethyl)arginine [cytosol]. Transport of-C06655 ([c] to[e]), no gene assigned.
- L-N2-(2-Carboxyethyl)arginine [periplasm] <-> L-N2-(2-Carboxyethyl)arginine [cytosol]. Transport of-C06655 ([c] to[p]), no gene assigned.
- Deoxyamidinoproclavaminate [extracellular space] <-> Deoxyamidinoproclavaminate [cytosol]. Transport of-C06656 ([c] to[e]), no gene assigned.
- Deoxyamidinoproclavaminate [periplasm] <-> Deoxyamidinoproclavaminate [cytosol]. Transport of-C06656 ([c] to[p]), no gene assigned.
- Amidinoproclavaminate [extracellular space] <-> Amidinoproclavaminate [cytosol]. Transport of-C06657 ([c] to[e]), no gene assigned.
- Amidinoproclavaminate [periplasm] <-> Amidinoproclavaminate [cytosol]. Transport of-C06657 ([c] to[p]), no gene assigned.
- Proclavaminate [extracellular space] <-> Proclavaminate [cytosol]. Transport of-C06658 ([c] to[e]), no gene assigned.
- Proclavaminate [periplasm] <-> Proclavaminate [cytosol]. Transport of-C06658 ([c] to[p]), no gene assigned.
- Dihydroclavaminate [extracellular space] <-> Dihydroclavaminate [cytosol]. Transport of-C06659 ([c] to[e]), no gene assigned.
- Dihydroclavaminate [periplasm] <-> Dihydroclavaminate [cytosol]. Transport of-C06659 ([c] to[p]), no gene assigned.
- Clavaminate [extracellular space] <-> Clavaminate [cytosol]. Transport of-C06660 ([c] to[e]), no gene assigned.
- Clavaminate [periplasm] <-> Clavaminate [cytosol]. Transport of-C06660 ([c] to[p]), no gene assigned.
- Clavulanate-9-aldehyde [extracellular space] <-> Clavulanate-9-aldehyde [cytosol]. Transport of-C06661 ([c] to[e]), no gene assigned.
- Clavulanate-9-aldehyde [periplasm] <-> Clavulanate-9-aldehyde [cytosol]. Transport of-C06661 ([c] to[p]), no gene assigned.
- Clavulanate [extracellular space] <-> Clavulanate [cytosol]. Transport of-C06662 ([c] to[e]), no gene assigned.
- Clavulanate [periplasm] <-> Clavulanate [cytosol]. Transport of-C06662 ([c] to[p]), no gene assigned.
- 2,4-Dichlorobenzoate [extracellular space] <-> 2,4-Dichlorobenzoate [cytosol]. Transport of-C06670 ([c] to[e]), no gene assigned.
- 2,4-Dichlorobenzoate [periplasm] <-> 2,4-Dichlorobenzoate [cytosol]. Transport of-C06670 ([c] to[p]), no gene assigned.
- 2,4-Dichlorobenzoyl-CoA [extracellular space] <-> 2,4-Dichlorobenzoyl-CoA [cytosol]. Transport of-C06671 ([c] to[e]), no gene assigned.
- 2,4-Dichlorobenzoyl-CoA [periplasm] <-> 2,4-Dichlorobenzoyl-CoA [cytosol]. Transport of-C06671 ([c] to[p]), no gene assigned.
- Vanillate [extracellular space] <-> Vanillate [cytosol]. Transport of-C06672 ([c] to[e]), no gene assigned.
- Vanillate [periplasm] <-> Vanillate [cytosol]. Transport of-C06672 ([c] to[p]), no gene assigned.
- 4-Carboxy-4'-sulfoazobenzene [extracellular space] <-> 4-Carboxy-4'-sulfoazobenzene [cytosol]. Transport of-C06673 ([c] to[e]), no gene assigned.
- 4-Carboxy-4'-sulfoazobenzene [periplasm] <-> 4-Carboxy-4'-sulfoazobenzene [cytosol]. Transport of-C06673 ([c] to[p]), no gene assigned.
- 4-Sulfocatechol [extracellular space] <-> 4-Sulfocatechol [cytosol]. Transport of-C06674 ([c] to[e]), no gene assigned.
- 4-Sulfocatechol [periplasm] <-> 4-Sulfocatechol [cytosol]. Transport of-C06674 ([c] to[p]), no gene assigned.
- 3-Sulfomuconate [extracellular space] <-> 3-Sulfomuconate [cytosol]. Transport of-C06675 ([c] to[e]), no gene assigned.
- 3-Sulfomuconate [periplasm] <-> 3-Sulfomuconate [cytosol]. Transport of-C06675 ([c] to[p]), no gene assigned.
- 4-Sulfolactone [extracellular space] <-> 4-Sulfolactone [cytosol]. Transport of-C06676 ([c] to[e]), no gene assigned.
- 4-Sulfolactone [periplasm] <-> 4-Sulfolactone [cytosol]. Transport of-C06676 ([c] to[p]), no gene assigned.
- Tosylate [extracellular space] <-> Tosylate [cytosol]. Transport of-C06677 ([c] to[e]), no gene assigned.
- Tosylate [periplasm] <-> Tosylate [cytosol]. Transport of-C06677 ([c] to[p]), no gene assigned.
- 4-Sulfobenzyl alcohol [extracellular space] <-> 4-Sulfobenzyl alcohol [cytosol]. Transport of-C06678 ([c] to[e]), no gene assigned.
- 4-Sulfobenzyl alcohol [periplasm] <-> 4-Sulfobenzyl alcohol [cytosol]. Transport of-C06678 ([c] to[p]), no gene assigned.
- 4-Sulfobenzaldehyde [extracellular space] <-> 4-Sulfobenzaldehyde [cytosol]. Transport of-C06679 ([c] to[e]), no gene assigned.
- 4-Sulfobenzaldehyde [periplasm] <-> 4-Sulfobenzaldehyde [cytosol]. Transport of-C06679 ([c] to[p]), no gene assigned.
- 4-Hydroxyphthalate [extracellular space] <-> 4-Hydroxyphthalate [cytosol]. Transport of-C06680 ([c] to[e]), no gene assigned.
- 4-Hydroxyphthalate [periplasm] <-> 4-Hydroxyphthalate [cytosol]. Transport of-C06680 ([c] to[p]), no gene assigned.
- Actinorhodin [extracellular space] <-> Actinorhodin [cytosol]. Transport of-C06691 ([c] to[e]), no gene assigned.
- Actinorhodin [periplasm] <-> Actinorhodin [cytosol]. Transport of-C06691 ([c] to[p]), no gene assigned.
- 9-Fluorenol [extracellular space] <-> 9-Fluorenol [cytosol]. Transport of-C06711 ([c] to[e]), no gene assigned.
- 9-Fluorenol [periplasm] <-> 9-Fluorenol [cytosol]. Transport of-C06711 ([c] to[p]), no gene assigned.
- 9-Fluorenone [extracellular space] <-> 9-Fluorenone [cytosol]. Transport of-C06712 ([c] to[e]), no gene assigned.
- 9-Fluorenone [periplasm] <-> 9-Fluorenone [cytosol]. Transport of-C06712 ([c] to[p]), no gene assigned.
- 3-Hydroxypimelyl-CoA [extracellular space] <-> 3-Hydroxypimelyl-CoA [cytosol]. Transport of-C06714 ([c] to[e]), no gene assigned.
- 3-Hydroxypimelyl-CoA [periplasm] <-> 3-Hydroxypimelyl-CoA [cytosol]. Transport of-C06714 ([c] to[p]), no gene assigned.
- 3-Ketopimelyl-CoA [extracellular space] <-> 3-Ketopimelyl-CoA [cytosol]. Transport of-C06715 ([c] to[e]), no gene assigned.
- 3-Ketopimelyl-CoA [periplasm] <-> 3-Ketopimelyl-CoA [cytosol]. Transport of-C06715 ([c] to[p]), no gene assigned.
- Mycothiol [extracellular space] <-> Mycothiol [cytosol]. Transport of-C06717 ([c] to[e]), no gene assigned.
- Mycothiol [periplasm] <-> Mycothiol [cytosol]. Transport of-C06717 ([c] to[p]), no gene assigned.
- S-Formylmycothiol [extracellular space] <-> S-Formylmycothiol [cytosol]. Transport of-C06718 ([c] to[e]), no gene assigned.
- S-Formylmycothiol [periplasm] <-> S-Formylmycothiol [cytosol]. Transport of-C06718 ([c] to[p]), no gene assigned.
- Dihydrophloroglucinol [extracellular space] <-> Dihydrophloroglucinol [cytosol]. Transport of-C06719 ([c] to[e]), no gene assigned.
- Dihydrophloroglucinol [periplasm] <-> Dihydrophloroglucinol [cytosol]. Transport of-C06719 ([c] to[p]), no gene assigned.
- 1,2-Dihydroxy-3-methylcyclohexa-3,5-dienecarboxylate [extracellular space] <-> 1,2-Dihydroxy-3-methylcyclohexa-3,5-dienecarboxylate [cytosol]. Transport of-C06720 ([c] to[e]), no gene assigned.
- 1,2-Dihydroxy-3-methylcyclohexa-3,5-dienecarboxylate [periplasm] <-> 1,2-Dihydroxy-3-methylcyclohexa-3,5-dienecarboxylate [cytosol]. Transport of-C06720 ([c] to[p]), no gene assigned.
- cis-1,2-Dihydroxy-1,2-dihydrodibenzothiophene [extracellular space] <-> cis-1,2-Dihydroxy-1,2-dihydrodibenzothiophene [cytosol]. Transport of-C06721 ([c] to[e]), no gene assigned.
- cis-1,2-Dihydroxy-1,2-dihydrodibenzothiophene [periplasm] <-> cis-1,2-Dihydroxy-1,2-dihydrodibenzothiophene [cytosol]. Transport of-C06721 ([c] to[p]), no gene assigned.
- 1,2-Dihydroxydibenzothiophene [extracellular space] <-> 1,2-Dihydroxydibenzothiophene [cytosol]. Transport of-C06722 ([c] to[e]), no gene assigned.
- 1,2-Dihydroxydibenzothiophene [periplasm] <-> 1,2-Dihydroxydibenzothiophene [cytosol]. Transport of-C06722 ([c] to[p]), no gene assigned.
- 6-Carboxyhex-2-enoyl-CoA [extracellular space] <-> 6-Carboxyhex-2-enoyl-CoA [cytosol]. Transport of-C06723 ([c] to[e]), no gene assigned.
- 6-Carboxyhex-2-enoyl-CoA [periplasm] <-> 6-Carboxyhex-2-enoyl-CoA [cytosol]. Transport of-C06723 ([c] to[p]), no gene assigned.
- 5,6-Dihydroxy-3-methyl-2-oxo-1,2-dihydroquinoline [extracellular space] <-> 5,6-Dihydroxy-3-methyl-2-oxo-1,2-dihydroquinoline [cytosol]. Transport of-C06725 ([c] to[e]), no gene assigned.
- 5,6-Dihydroxy-3-methyl-2-oxo-1,2-dihydroquinoline [periplasm] <-> 5,6-Dihydroxy-3-methyl-2-oxo-1,2-dihydroquinoline [cytosol]. Transport of-C06725 ([c] to[p]), no gene assigned.
- 5,6-Dihydroxy-3-methyl-2-oxo-1,2,5,6-tetrahydroquinoline [extracellular space] <-> 5,6-Dihydroxy-3-methyl-2-oxo-1,2,5,6-tetrahydroquinoline [cytosol]. Transport of-C06726 ([c] to[e]), no gene assigned.
- 5,6-Dihydroxy-3-methyl-2-oxo-1,2,5,6-tetrahydroquinoline [periplasm] <-> 5,6-Dihydroxy-3-methyl-2-oxo-1,2,5,6-tetrahydroquinoline [cytosol]. Transport of-C06726 ([c] to[p]), no gene assigned.
- cis-1,2-Dihydro-3-ethylcatechol [extracellular space] <-> cis-1,2-Dihydro-3-ethylcatechol [cytosol]. Transport of-C06727 ([c] to[e]), no gene assigned.
- cis-1,2-Dihydro-3-ethylcatechol [periplasm] <-> cis-1,2-Dihydro-3-ethylcatechol [cytosol]. Transport of-C06727 ([c] to[p]), no gene assigned.
- 3-Ethylcatechol [extracellular space] <-> 3-Ethylcatechol [cytosol]. Transport of-C06728 ([c] to[e]), no gene assigned.
- 3-Ethylcatechol [periplasm] <-> 3-Ethylcatechol [cytosol]. Transport of-C06728 ([c] to[p]), no gene assigned.
- 4-Methylcyclohexa-3,5-diene-1,2-cis-diol-1-carboxylic acid [extracellular space] <-> 4-Methylcyclohexa-3,5-diene-1,2-cis-diol-1-carboxylic acid [cytosol]. Transport of-C06729 ([c] to[e]), no gene assigned.
- 4-Methylcyclohexa-3,5-diene-1,2-cis-diol-1-carboxylic acid [periplasm] <-> 4-Methylcyclohexa-3,5-diene-1,2-cis-diol-1-carboxylic acid [cytosol]. Transport of-C06729 ([c] to[p]), no gene assigned.
- 4-Methylcatechol [extracellular space] <-> 4-Methylcatechol [cytosol]. Transport of-C06730 ([c] to[e]), no gene assigned.
- 4-Methylcatechol [periplasm] <-> 4-Methylcatechol [cytosol]. Transport of-C06730 ([c] to[p]), no gene assigned.
- 1,2-Dihydroxy-6-methylcyclohexa-3,5-dienecarboxylate [extracellular space] <-> 1,2-Dihydroxy-6-methylcyclohexa-3,5-dienecarboxylate [cytosol]. Transport of-C06731 ([c] to[e]), no gene assigned.
- 1,2-Dihydroxy-6-methylcyclohexa-3,5-dienecarboxylate [periplasm] <-> 1,2-Dihydroxy-6-methylcyclohexa-3,5-dienecarboxylate [cytosol]. Transport of-C06731 ([c] to[p]), no gene assigned.
- alpha,beta-Didehydrotryptophan [extracellular space] <-> alpha,beta-Didehydrotryptophan [cytosol]. Transport of-C06732 ([c] to[e]), no gene assigned.
- alpha,beta-Didehydrotryptophan [periplasm] <-> alpha,beta-Didehydrotryptophan [cytosol]. Transport of-C06732 ([c] to[p]), no gene assigned.
- 8'-apo-beta-Carotenol [extracellular space] <-> 8'-apo-beta-Carotenol [cytosol]. Transport of-C06733 ([c] to[e]), no gene assigned.
- 8'-apo-beta-Carotenol [periplasm] <-> 8'-apo-beta-Carotenol [cytosol]. Transport of-C06733 ([c] to[p]), no gene assigned.
- 14'-apo-beta-Carotenal [extracellular space] <-> 14'-apo-beta-Carotenal [cytosol]. Transport of-C06734 ([c] to[e]), no gene assigned.
- 14'-apo-beta-Carotenal [periplasm] <-> 14'-apo-beta-Carotenal [cytosol]. Transport of-C06734 ([c] to[p]), no gene assigned.
- (11E)-Tetradecenoyl-CoA [extracellular space] <-> (11E)-Tetradecenoyl-CoA [cytosol]. Transport of-C06736 ([c] to[e]), no gene assigned.
- (11E)-Tetradecenoyl-CoA [periplasm] <-> (11E)-Tetradecenoyl-CoA [cytosol]. Transport of-C06736 ([c] to[p]), no gene assigned.
- (11Z)-Tetradecenoyl-CoA [extracellular space] <-> (11Z)-Tetradecenoyl-CoA [cytosol]. Transport of-C06737 ([c] to[e]), no gene assigned.
- (11Z)-Tetradecenoyl-CoA [periplasm] <-> (11Z)-Tetradecenoyl-CoA [cytosol]. Transport of-C06737 ([c] to[p]), no gene assigned.
- cis-p-Coumarate [extracellular space] <-> cis-p-Coumarate [cytosol]. Transport of-C06738 ([c] to[e]), no gene assigned.
- cis-p-Coumarate [periplasm] <-> cis-p-Coumarate [cytosol]. Transport of-C06738 ([c] to[p]), no gene assigned.
- 4'-O-beta-D-Glucosyl-cis-p-coumarate [extracellular space] <-> 4'-O-beta-D-Glucosyl-cis-p-coumarate [cytosol]. Transport of-C06739 ([c] to[e]), no gene assigned.
- 4'-O-beta-D-Glucosyl-cis-p-coumarate [periplasm] <-> 4'-O-beta-D-Glucosyl-cis-p-coumarate [cytosol]. Transport of-C06739 ([c] to[p]), no gene assigned.
- Glucosyl-limonin [extracellular space] <-> Glucosyl-limonin [cytosol]. Transport of-C06740 ([c] to[e]), no gene assigned.
- Glucosyl-limonin [periplasm] <-> Glucosyl-limonin [cytosol]. Transport of-C06740 ([c] to[p]), no gene assigned.
- Feruloyl-polysaccharide [extracellular space] <-> Feruloyl-polysaccharide [cytosol]. Transport of-C06741 ([c] to[e]), no gene assigned.
- Feruloyl-polysaccharide [periplasm] <-> Feruloyl-polysaccharide [cytosol]. Transport of-C06741 ([c] to[p]), no gene assigned.
- 2'-Hydroxybiphenyl-2-sulfinate [extracellular space] <-> 2'-Hydroxybiphenyl-2-sulfinate [cytosol]. Transport of-C06742 ([c] to[e]), no gene assigned.
- 2'-Hydroxybiphenyl-2-sulfinate [periplasm] <-> 2'-Hydroxybiphenyl-2-sulfinate [cytosol]. Transport of-C06742 ([c] to[p]), no gene assigned.
- 3-Deoxyoctulosonyl-lipopolysaccharide [extracellular space] <-> 3-Deoxyoctulosonyl-lipopolysaccharide [cytosol]. Transport of-C06744 ([c] to[e]), no gene assigned.
- 3-Deoxyoctulosonyl-lipopolysaccharide [periplasm] <-> 3-Deoxyoctulosonyl-lipopolysaccharide [cytosol]. Transport of-C06744 ([c] to[p]), no gene assigned.
- N-Acetylphenylethylamine [extracellular space] <-> N-Acetylphenylethylamine [cytosol]. Transport of-C06746 ([c] to[e]), no gene assigned.
- N-Acetylphenylethylamine [periplasm] <-> N-Acetylphenylethylamine [cytosol]. Transport of-C06746 ([c] to[p]), no gene assigned.
- 2-Propanamine [extracellular space] <-> 2-Propanamine [cytosol]. Transport of-C06748 ([c] to[e]), no gene assigned.
- 2-Propanamine [periplasm] <-> 2-Propanamine [cytosol]. Transport of-C06748 ([c] to[p]), no gene assigned.
- 6-Hydroxycyclohex-1-enecarbonyl-CoA [extracellular space] <-> 6-Hydroxycyclohex-1-enecarbonyl-CoA [cytosol]. Transport of-C06749 ([c] to[e]), no gene assigned.
- 6-Hydroxycyclohex-1-enecarbonyl-CoA [periplasm] <-> 6-Hydroxycyclohex-1-enecarbonyl-CoA [cytosol]. Transport of-C06749 ([c] to[p]), no gene assigned.
- Prenyl-L-cysteine [extracellular space] <-> Prenyl-L-cysteine [cytosol]. Transport of-C06751 ([c] to[e]), no gene assigned.
- Prenyl-L-cysteine [periplasm] <-> Prenyl-L-cysteine [cytosol]. Transport of-C06751 ([c] to[p]), no gene assigned.
- Dutch liquid [extracellular space] <-> Dutch liquid [cytosol]. Transport of-C06752 ([c] to[e]), no gene assigned.
- Dutch liquid [periplasm] <-> Dutch liquid [cytosol]. Transport of-C06752 ([c] to[p]), no gene assigned.
- 2-Chloroethanol [extracellular space] <-> 2-Chloroethanol [cytosol]. Transport of-C06753 ([c] to[e]), no gene assigned.
- 2-Chloroethanol [periplasm] <-> 2-Chloroethanol [cytosol]. Transport of-C06753 ([c] to[p]), no gene assigned.
- 2-Chloroethanal [extracellular space] <-> 2-Chloroethanal [cytosol]. Transport of-C06754 ([c] to[e]), no gene assigned.
- 2-Chloroethanal [periplasm] <-> 2-Chloroethanal [cytosol]. Transport of-C06754 ([c] to[p]), no gene assigned.
- Chloroacetic acid [extracellular space] <-> Chloroacetic acid [cytosol]. Transport of-C06755 ([c] to[e]), no gene assigned.
- Chloroacetic acid [periplasm] <-> Chloroacetic acid [cytosol]. Transport of-C06755 ([c] to[p]), no gene assigned.
- p-Xylene [extracellular space] <-> p-Xylene [cytosol]. Transport of-C06756 ([c] to[e]), no gene assigned.
- p-Xylene [periplasm] <-> p-Xylene [cytosol]. Transport of-C06756 ([c] to[p]), no gene assigned.
- 4-Tolylcarbinol [extracellular space] <-> 4-Tolylcarbinol [cytosol]. Transport of-C06757 ([c] to[e]), no gene assigned.
- 4-Tolylcarbinol [periplasm] <-> 4-Tolylcarbinol [cytosol]. Transport of-C06757 ([c] to[p]), no gene assigned.
- p-Tolualdehyde [extracellular space] <-> p-Tolualdehyde [cytosol]. Transport of-C06758 ([c] to[e]), no gene assigned.
- p-Tolualdehyde [periplasm] <-> p-Tolualdehyde [cytosol]. Transport of-C06758 ([c] to[p]), no gene assigned.
- 2-Hydroxy-5-methyl-cis,cis-muconic semialdehyde [extracellular space] <-> 2-Hydroxy-5-methyl-cis,cis-muconic semialdehyde [cytosol]. Transport of-C06760 ([c] to[e]), no gene assigned.
- 2-Hydroxy-5-methyl-cis,cis-muconic semialdehyde [periplasm] <-> 2-Hydroxy-5-methyl-cis,cis-muconic semialdehyde [cytosol]. Transport of-C06760 ([c] to[p]), no gene assigned.
- 2-Oxohex-trans-4-enoate [extracellular space] <-> 2-Oxohex-trans-4-enoate [cytosol]. Transport of-C06761 ([c] to[e]), no gene assigned.
- 2-Oxohex-trans-4-enoate [periplasm] <-> 2-Oxohex-trans-4-enoate [cytosol]. Transport of-C06761 ([c] to[p]), no gene assigned.
- 4-Hydroxy-2-oxohexanoate [extracellular space] <-> 4-Hydroxy-2-oxohexanoate [cytosol]. Transport of-C06762 ([c] to[e]), no gene assigned.
- 4-Hydroxy-2-oxohexanoate [periplasm] <-> 4-Hydroxy-2-oxohexanoate [cytosol]. Transport of-C06762 ([c] to[p]), no gene assigned.
- Trolamine [extracellular space] <-> Trolamine [cytosol]. Transport of-C06771 ([c] to[e]), no gene assigned.
- Trolamine [periplasm] <-> Trolamine [cytosol]. Transport of-C06771 ([c] to[p]), no gene assigned.
- Diethanolamine [extracellular space] <-> Diethanolamine [cytosol]. Transport of-C06772 ([c] to[e]), no gene assigned.
- Diethanolamine [periplasm] <-> Diethanolamine [cytosol]. Transport of-C06772 ([c] to[p]), no gene assigned.
- PCE [extracellular space] <-> PCE [cytosol]. Transport of-C06789 ([c] to[e]), no gene assigned.
- PCE [periplasm] <-> PCE [cytosol]. Transport of-C06789 ([c] to[p]), no gene assigned.
- TCE [extracellular space] <-> TCE [cytosol]. Transport of-C06790 ([c] to[e]), no gene assigned.
- TCE [periplasm] <-> TCE [cytosol]. Transport of-C06790 ([c] to[p]), no gene assigned.
- trans-1,2-Dichloroethene [extracellular space] <-> trans-1,2-Dichloroethene [cytosol]. Transport of-C06791 ([c] to[e]), no gene assigned.
- trans-1,2-Dichloroethene [periplasm] <-> trans-1,2-Dichloroethene [cytosol]. Transport of-C06791 ([c] to[p]), no gene assigned.
- cis-1,2-Dichloroethene [extracellular space] <-> cis-1,2-Dichloroethene [cytosol]. Transport of-C06792 ([c] to[e]), no gene assigned.
- cis-1,2-Dichloroethene [periplasm] <-> cis-1,2-Dichloroethene [cytosol]. Transport of-C06792 ([c] to[p]), no gene assigned.
- Chloroethylene [extracellular space] <-> Chloroethylene [cytosol]. Transport of-C06793 ([c] to[e]), no gene assigned.
- Chloroethylene [periplasm] <-> Chloroethylene [cytosol]. Transport of-C06793 ([c] to[p]), no gene assigned.
- Tetracenomycin C [extracellular space] <-> Tetracenomycin C [cytosol]. Transport of-C06801 ([c] to[e]), no gene assigned.
- Tetracenomycin C [periplasm] <-> Tetracenomycin C [cytosol]. Transport of-C06801 ([c] to[p]), no gene assigned.
- Nitrobenzol [extracellular space] <-> Nitrobenzol [cytosol]. Transport of-C06813 ([c] to[e]), no gene assigned.
- Nitrobenzol [periplasm] <-> Nitrobenzol [cytosol]. Transport of-C06813 ([c] to[p]), no gene assigned.
- Azathioprine [extracellular space] <-> Azathioprine [cytosol]. Transport of-C06837 ([c] to[e]), no gene assigned.
- Azathioprine [periplasm] <-> Azathioprine [cytosol]. Transport of-C06837 ([c] to[p]), no gene assigned.
- Capsaicin [extracellular space] <-> Capsaicin [cytosol]. Transport of-C06866 ([c] to[e]), no gene assigned.
- Capsaicin [periplasm] <-> Capsaicin [cytosol]. Transport of-C06866 ([c] to[p]), no gene assigned.
- Carbamazepine [extracellular space] <-> Carbamazepine [cytosol]. Transport of-C06868 ([c] to[e]), no gene assigned.
- Carbamazepine [periplasm] <-> Carbamazepine [cytosol]. Transport of-C06868 ([c] to[p]), no gene assigned.
- Nitrosobenzene [extracellular space] <-> Nitrosobenzene [cytosol]. Transport of-C06876 ([c] to[e]), no gene assigned.
- Nitrosobenzene [periplasm] <-> Nitrosobenzene [cytosol]. Transport of-C06876 ([c] to[p]), no gene assigned.
- D-2,3-Diketo 4-deoxy-epi-inositol [extracellular space] <-> D-2,3-Diketo 4-deoxy-epi-inositol [cytosol]. Transport of-C06891 ([c] to[e]), no gene assigned.
- D-2,3-Diketo 4-deoxy-epi-inositol [periplasm] <-> D-2,3-Diketo 4-deoxy-epi-inositol [cytosol]. Transport of-C06891 ([c] to[p]), no gene assigned.
- 5-Dehydro-2-deoxy-D-gluconate [extracellular space] <-> 5-Dehydro-2-deoxy-D-gluconate [cytosol]. Transport of-C06892 ([c] to[e]), no gene assigned.
- 5-Dehydro-2-deoxy-D-gluconate [periplasm] <-> 5-Dehydro-2-deoxy-D-gluconate [cytosol]. Transport of-C06892 ([c] to[p]), no gene assigned.
- DKHP [extracellular space] <-> DKHP [cytosol]. Transport of-C06893 ([c] to[e]), no gene assigned.
- DKHP [periplasm] <-> DKHP [cytosol]. Transport of-C06893 ([c] to[p]), no gene assigned.
- Chloral hydrate [extracellular space] <-> Chloral hydrate [cytosol]. Transport of-C06899 ([c] to[e]), no gene assigned.
- Chloral hydrate [periplasm] <-> Chloral hydrate [cytosol]. Transport of-C06899 ([c] to[p]), no gene assigned.
- Spirodilactone [extracellular space] <-> Spirodilactone [cytosol]. Transport of-C06986 ([c] to[e]), no gene assigned.
- Spirodilactone [periplasm] <-> Spirodilactone [cytosol]. Transport of-C06986 ([c] to[p]), no gene assigned.
- beta-BHC [extracellular space] <-> beta-BHC [cytosol]. Transport of-C06988 ([c] to[e]), no gene assigned.
- beta-BHC [periplasm] <-> beta-BHC [cytosol]. Transport of-C06988 ([c] to[p]), no gene assigned.
- 3,4,5,6-Tetrachlorocyclohexene [extracellular space] <-> 3,4,5,6-Tetrachlorocyclohexene [cytosol]. Transport of-C06989 ([c] to[e]), no gene assigned.
- 3,4,5,6-Tetrachlorocyclohexene [periplasm] <-> 3,4,5,6-Tetrachlorocyclohexene [cytosol]. Transport of-C06989 ([c] to[p]), no gene assigned.
- Chlorobenzene [extracellular space] <-> Chlorobenzene [cytosol]. Transport of-C06990 ([c] to[e]), no gene assigned.
- Chlorobenzene [periplasm] <-> Chlorobenzene [cytosol]. Transport of-C06990 ([c] to[p]), no gene assigned.
- 3'-Keto-3'-deoxy-ATP [extracellular space] <-> 3'-Keto-3'-deoxy-ATP [cytosol]. Transport of-C07024 ([c] to[e]), no gene assigned.
- 3'-Keto-3'-deoxy-ATP [periplasm] <-> 3'-Keto-3'-deoxy-ATP [cytosol]. Transport of-C07024 ([c] to[p]), no gene assigned.
- 3'-Keto-3'-deoxy-AMP [extracellular space] <-> 3'-Keto-3'-deoxy-AMP [cytosol]. Transport of-C07025 ([c] to[e]), no gene assigned.
- 3'-Keto-3'-deoxy-AMP [periplasm] <-> 3'-Keto-3'-deoxy-AMP [cytosol]. Transport of-C07025 ([c] to[p]), no gene assigned.
- 3'-Amino-3'-deoxy-AMP [extracellular space] <-> 3'-Amino-3'-deoxy-AMP [cytosol]. Transport of-C07026 ([c] to[e]), no gene assigned.
- 3'-Amino-3'-deoxy-AMP [periplasm] <-> 3'-Amino-3'-deoxy-AMP [cytosol]. Transport of-C07026 ([c] to[p]), no gene assigned.
- N6,N6,O-Trimethylpuromycin-5'-phosphate [extracellular space] <-> N6,N6,O-Trimethylpuromycin-5'-phosphate [cytosol]. Transport of-C07027 ([c] to[e]), no gene assigned.
- N6,N6,O-Trimethylpuromycin-5'-phosphate [periplasm] <-> N6,N6,O-Trimethylpuromycin-5'-phosphate [cytosol]. Transport of-C07027 ([c] to[p]), no gene assigned.
- N-Acetyl-N6,N6,O-tridemethylpuromycin-5'-phosphate [extracellular space] <-> N-Acetyl-N6,N6,O-tridemethylpuromycin-5'-phosphate [cytosol]. Transport of-C07028 ([c] to[e]), no gene assigned.
- N-Acetyl-N6,N6,O-tridemethylpuromycin-5'-phosphate [periplasm] <-> N-Acetyl-N6,N6,O-tridemethylpuromycin-5'-phosphate [cytosol]. Transport of-C07028 ([c] to[p]), no gene assigned.
- N-Acetyl-N6,O-didemethylpuromycin-5'-phosphate [extracellular space] <-> N-Acetyl-N6,O-didemethylpuromycin-5'-phosphate [cytosol]. Transport of-C07029 ([c] to[e]), no gene assigned.
- N-Acetyl-N6,O-didemethylpuromycin-5'-phosphate [periplasm] <-> N-Acetyl-N6,O-didemethylpuromycin-5'-phosphate [cytosol]. Transport of-C07029 ([c] to[p]), no gene assigned.
- N-Acetyl-O-demethylpuromycin-5'-phosphate [extracellular space] <-> N-Acetyl-O-demethylpuromycin-5'-phosphate [cytosol]. Transport of-C07030 ([c] to[e]), no gene assigned.
- N-Acetyl-O-demethylpuromycin-5'-phosphate [periplasm] <-> N-Acetyl-O-demethylpuromycin-5'-phosphate [cytosol]. Transport of-C07030 ([c] to[p]), no gene assigned.
- N-Acetyl-O-demethylpuromycin [extracellular space] <-> N-Acetyl-O-demethylpuromycin [cytosol]. Transport of-C07031 ([c] to[e]), no gene assigned.
- N-Acetyl-O-demethylpuromycin [periplasm] <-> N-Acetyl-O-demethylpuromycin [cytosol]. Transport of-C07031 ([c] to[p]), no gene assigned.
- N-Acetylpuromycin [extracellular space] <-> N-Acetylpuromycin [cytosol]. Transport of-C07032 ([c] to[e]), no gene assigned.
- N-Acetylpuromycin [periplasm] <-> N-Acetylpuromycin [cytosol]. Transport of-C07032 ([c] to[p]), no gene assigned.
- Ifosfamide [extracellular space] <-> Ifosfamide [cytosol]. Transport of-C07047 ([c] to[e]), no gene assigned.
- Ifosfamide [periplasm] <-> Ifosfamide [cytosol]. Transport of-C07047 ([c] to[p]), no gene assigned.
- Isoniazid [extracellular space] <-> Isoniazid [cytosol]. Transport of-C07054 ([c] to[e]), no gene assigned.
- Isoniazid [periplasm] <-> Isoniazid [cytosol]. Transport of-C07054 ([c] to[p]), no gene assigned.
- Lidocaine [extracellular space] <-> Lidocaine [cytosol]. Transport of-C07073 ([c] to[e]), no gene assigned.
- Lidocaine [periplasm] <-> Lidocaine [cytosol]. Transport of-C07073 ([c] to[p]), no gene assigned.
- Benzene hexachloride [extracellular space] <-> Benzene hexachloride [cytosol]. Transport of-C07075 ([c] to[e]), no gene assigned.
- Benzene hexachloride [periplasm] <-> Benzene hexachloride [cytosol]. Transport of-C07075 ([c] to[p]), no gene assigned.
- Styrene [extracellular space] <-> Styrene [cytosol]. Transport of-C07083 ([c] to[e]), no gene assigned.
- Styrene [periplasm] <-> Styrene [cytosol]. Transport of-C07083 ([c] to[p]), no gene assigned.
- Styrene cis-glycol [extracellular space] <-> Styrene cis-glycol [cytosol]. Transport of-C07084 ([c] to[e]), no gene assigned.
- Styrene cis-glycol [periplasm] <-> Styrene cis-glycol [cytosol]. Transport of-C07084 ([c] to[p]), no gene assigned.
- 3-Vinylcatechol [extracellular space] <-> 3-Vinylcatechol [cytosol]. Transport of-C07085 ([c] to[e]), no gene assigned.
- 3-Vinylcatechol [periplasm] <-> 3-Vinylcatechol [cytosol]. Transport of-C07085 ([c] to[p]), no gene assigned.
- 2-Hydroxy-6-oxoocta-2,4,7-trienoate [extracellular space] <-> 2-Hydroxy-6-oxoocta-2,4,7-trienoate [cytosol]. Transport of-C07087 ([c] to[e]), no gene assigned.
- 2-Hydroxy-6-oxoocta-2,4,7-trienoate [periplasm] <-> 2-Hydroxy-6-oxoocta-2,4,7-trienoate [cytosol]. Transport of-C07087 ([c] to[p]), no gene assigned.
- 4-CPA [extracellular space] <-> 4-CPA [cytosol]. Transport of-C07088 ([c] to[e]), no gene assigned.
- 4-CPA [periplasm] <-> 4-CPA [cytosol]. Transport of-C07088 ([c] to[p]), no gene assigned.
- 5-Chloro-2-hydroxymuconic semialdehyde [extracellular space] <-> 5-Chloro-2-hydroxymuconic semialdehyde [cytosol]. Transport of-C07089 ([c] to[e]), no gene assigned.
- 5-Chloro-2-hydroxymuconic semialdehyde [periplasm] <-> 5-Chloro-2-hydroxymuconic semialdehyde [cytosol]. Transport of-C07089 ([c] to[p]), no gene assigned.
- Protoanemonin [extracellular space] <-> Protoanemonin [cytosol]. Transport of-C07090 ([c] to[e]), no gene assigned.
- Protoanemonin [periplasm] <-> Protoanemonin [cytosol]. Transport of-C07090 ([c] to[p]), no gene assigned.
- cis-Acetylacrylate [extracellular space] <-> cis-Acetylacrylate [cytosol]. Transport of-C07091 ([c] to[e]), no gene assigned.
- cis-Acetylacrylate [periplasm] <-> cis-Acetylacrylate [cytosol]. Transport of-C07091 ([c] to[p]), no gene assigned.
- p-Dichlorobenzene [extracellular space] <-> p-Dichlorobenzene [cytosol]. Transport of-C07092 ([c] to[e]), no gene assigned.